One subsystem of Generic genome-scale metabolic model of Homo sapiens (QuantitativeBiology/ai-hackathon-humangem), a genome-scale metabolic model of Homo sapiens: 59 reactions and 38 genes.

1. linoleoyl-CoA,ferrocytochrome b5:oxygen oxidoreductase (6,7 cis-dehydrogenating), EC 1.14.19.3
   H+ + linoleoyl-CoA + NADPH + O2 => gamma-linolenoyl-CoA + 2 H2O + NADP+  (cytosol)
   Genes: FADS2 or FADS1 or FADS3

2. very-long-chain 3-oxoacyl-CoA synthase (gamma-linolenoyl-CoA), EC 2.3.1.199
   gamma-linolenoyl-CoA + H+ + malonyl-CoA => 3-oxo-dihomo-gamma-linolenoyl-CoA + CO2 + CoA  (cytosol)
   Genes: ELOVL5 or ELOVL1 or ELOVL4 or ELOVL3 or ELOVL7 or ELOVL6 or ELOVL2
   Evidence: PMID 10970790, 10970790

3. 3-oxo-dihomo-gamma-linolenoyl-CoA reduction
   3-oxo-dihomo-gamma-linolenoyl-CoA + H+ + NADPH => 3(S)-hydroxy-dihomo-gamma-linolenoyl-CoA + NADP+  (cytosol)

4. 3(S)-hydroxy-dihomo-gamma... to trans-2-cis,cis,cis-8,11,14... conversion
   3(S)-hydroxy-dihomo-gamma-linolenoyl-CoA => H2O + trans-2-cis,cis,cis-8,11,14-eicosatetraenoyl-CoA  (cytosol)

5. very-long-chain enoyl-CoA reductase, EC 1.3.1.93
   H+ + NADPH + trans-2-cis,cis,cis-8,11,14-eicosatetraenoyl-CoA => dihomo-gamma-linolenoyl-CoA + NADP+  (cytosol)
   Genes: TECR or TECRL
   Evidence: PMID 10970790, 10970790

6. fatty acid desaturase (dihomo-gamma-linolenoyl-CoA), EC 1.14.19.-
   dihomo-gamma-linolenoyl-CoA + H+ + NADPH + O2 => arachidonoyl-CoA + 2 H2O + NADP+  (cytosol)
   Genes: FADS2 or FADS1 or FADS3

7. very-long-chain 3-oxoacyl-CoA synthase (arachidonyl-CoA), EC 2.3.1.199
   arachidonoyl-CoA + H+ + malonyl-CoA => 3-oxo-docosa-7,10,13,16-all-cis-tetraenoyl-CoA + CO2 + CoA  (cytosol)
   Genes: ELOVL5 or ELOVL1 or ELOVL4 or ELOVL3 or ELOVL7 or ELOVL6 or ELOVL2
   Evidence: PMID 10970790, 10970790

8. hydroxysteroid 17-beta dehydrogenase, EC 1.1.1.330
   3-oxo-docosa-7,10,13,16-all-cis-tetraenoyl-CoA + H+ + NADPH => 3(S)-hydroxy-docosa-7,10,13,16-all-cis-tetraenoyl-CoA + NADP+  (cytosol)
   Genes: HSD17B12
   Evidence: PMID 10970790, 10970790

9. very-long-chain (3R)-3-hydroxyacyl-CoA dehydratase, EC 4.2.1.134
   3(S)-hydroxy-docosa-7,10,13,16-all-cis-tetraenoyl-CoA => (2E,7Z,10Z,13Z,16Z)-docosapentaenoyl-CoA + H2O  (cytosol)
   Genes: HACD3 or HIGD2A or HACD1 or HACD4 or HACD2
   Evidence: PMID 10970790, 10970790

10. (2E,7Z,10Z,13Z,16Z)-docosapentaenoyl-CoA reduction
   (2E,7Z,10Z,13Z,16Z)-docosapentaenoyl-CoA + H+ + NADPH => (7Z,10Z,13Z,16Z)-docosatetraenoyl-CoA + NADP+  (cytosol)

11. (7Z,10Z,13Z,16Z)-docosatetraenoyl-CoA hydroxylation
   (7Z,10Z,13Z,16Z)-docosatetraenoyl-CoA + H+ + NADPH + O2 => (4Z,7Z,10Z,13Z,16Z)-docosapentaenoyl-CoA + 2 H2O + NADP+  (cytosol)

12. very-long-chain 3-oxoacyl-CoA synthase ((7Z,10Z,13Z,16Z)-docosatetraenoyl-CoA), EC 2.3.1.199
   (7Z,10Z,13Z,16Z)-docosatetraenoyl-CoA + H+ + malonyl-CoA => 3-oxo-tetracosa-9,12,15,18-all-cis-tetraenoyl-CoA + CO2 + CoA  (cytosol)
   Genes: ELOVL5 or ELOVL1 or ELOVL4 or ELOVL3 or ELOVL7 or ELOVL6 or ELOVL2

13. hydroxysteroid 17-beta dehydrogenase, EC 1.1.1.330
   3-oxo-tetracosa-9,12,15,18-all-cis-tetraenoyl-CoA + H+ + NADPH => 3(S)-hydroxy-tetracosa-12,15,18,21-all-cis-tetraenoyl-CoA + NADP+  (cytosol)
   Genes: HSD17B12
   Evidence: PMID 10970790, 10970790

14. very-long-chain (3R)-3-hydroxyacyl-CoA dehydratase, EC 4.2.1.134
   3(S)-hydroxy-tetracosa-12,15,18,21-all-cis-tetraenoyl-CoA => 2-trans-9,12,15,18-all-cis-tetracosapentaenoyl-CoA + H2O  (cytosol)
   Genes: HACD3 or HIGD2A or HACD1 or HACD4 or HACD2
   Evidence: PMID 10970790, 10970790

15. very-long-chain enoyl-CoA reductase, EC 1.3.1.93
   2-trans-9,12,15,18-all-cis-tetracosapentaenoyl-CoA + H+ + NADPH => (9Z,12Z,15Z,18Z)-tetracosatetraenoyl-CoA + NADP+  (cytosol)
   Genes: TECR or TECRL
   Evidence: PMID 10970790, 10970790, 10970790

16. (9Z,12Z,15Z,18Z)-tetracosatetraenoyl-CoA hydroxylation
   (9Z,12Z,15Z,18Z)-tetracosatetraenoyl-CoA + H+ + NADPH + O2 => (6Z,9Z,12Z,15Z,18Z)-tetracosapentaenoyl-CoA + 2 H2O + NADP+  (cytosol)

17. very-long-chain 3-oxoacyl-CoA synthase (dihomo-gamma-linolenoyl-CoA), EC 2.3.1.199
   dihomo-gamma-linolenoyl-CoA + H+ + malonyl-CoA => 3-oxo-docosa-cis,cis,cis-10,13,16-trienoyl-CoA + CO2 + CoA  (cytosol)
   Genes: ELOVL5 or ELOVL1 or ELOVL4 or ELOVL3 or ELOVL7 or ELOVL6 or ELOVL2
   Evidence: PMID 10970790, 10970790

18. hydroxysteroid 17-beta dehydrogenase, EC 1.1.1.330
   3-oxo-docosa-cis,cis,cis-10,13,16-trienoyl-CoA + H+ + NADPH => 3(S)-hydroxy-10,13,16-all-cis-docosatrienoyl-CoA + NADP+  (cytosol)
   Genes: HSD17B12
   Evidence: PMID 10970790, 10970790

19. very-long-chain (3R)-3-hydroxyacyl-CoA dehydratase, EC 4.2.1.134
   3(S)-hydroxy-10,13,16-all-cis-docosatrienoyl-CoA => H2O + trans,cis,cis,cis-2,10,13,16-docosatetraenoyl-CoA  (cytosol)
   Genes: HACD3 or HIGD2A or HACD1 or HACD4 or HACD2
   Evidence: PMID 10970790, 10970790

20. very-long-chain enoyl-CoA reductase, EC 1.3.1.93
   H+ + NADPH + trans,cis,cis,cis-2,10,13,16-docosatetraenoyl-CoA => 10,13,16-docosatrienoyl-CoA + NADP+  (cytosol)
   Genes: TECR or TECRL
   Evidence: PMID 10970790, 10970790

21. acyl-CoA oxidase ((6Z,9Z,12Z,15Z,18Z)-tetracosapentaenoyl-CoA), EC 1.3.3.6
   (6Z,9Z,12Z,15Z,18Z)-tetracosapentaenoyl-CoA + FAD => FADH2 + trans-2-all-cis-6,9,12,15,18-tetracosahexaenoyl-CoA  (peroxisome)
   Genes: ACOX3 or ACOX1
   Evidence: PMID 11734209, 11734209

22. enoyl-CoA hydratase (trans-2-all-cis-6,9,12,15,18-tetracosahexaenoyl-CoA), EC 4.2.1.17
   H2O + trans-2-all-cis-6,9,12,15,18-tetracosahexaenoyl-CoA => 3(S)-hydroxy-tetracosa-6,9,12,15,18-all-cis-pentaenoyl-CoA  (peroxisome)
   Genes: HADHA and EHHADH and ECI1 and ECI2
   Evidence: PMID 11734209, 11734209

23. 3-hydroxyacyl-CoA dehydrogenase (3(S)-hydroxy-tetracosa...), EC 1.1.1.35, 1.1.1.211
   3(S)-hydroxy-tetracosa-6,9,12,15,18-all-cis-pentaenoyl-CoA + NAD+ => 3-oxo-all-cis-6,9,12,15,18-tetracosapentaenoyl-CoA + H+ + NADH  (peroxisome)
   Genes: ACAA1 and EHHADH and HSD17B4
   Evidence: PMID 11734209, 11734209

24. (4Z,7Z,10Z,13Z,16Z)-docosapentaenoyl-CoA:acetyl-CoA C-acyltransferase, EC 2.3.1.16
   3-oxo-all-cis-6,9,12,15,18-tetracosapentaenoyl-CoA + CoA => (4Z,7Z,10Z,13Z,16Z)-docosapentaenoyl-CoA + acetyl-CoA  (peroxisome)
   Genes: ACAA1 and MYO5B
   Evidence: PMID 11734209, 11734209

25. acetyl-CoA C-acyltransferase ((4Z,7Z,10Z)-hexadecatrienoyl-CoA), EC 2.3.1.16
   (4Z,7Z,10Z)-hexadecatrienoyl-CoA + acetyl-CoA <=> 3-oxo-(6Z,9Z,12Z)-octadecatrienoyl-CoA + CoA  (peroxisome)
   Genes: ACAA1 and MYO5B
   Evidence: PMID 10407780, 7775433

26. 3-hydroxyacyl-CoA dehydrogenase (3(S)-hydroxy-(6Z,9Z,12Z)-octadecatrienoyl-CoA), EC 1.1.1.35, 1.1.1.211
   3(S)-hydroxy-(6Z,9Z,12Z)-octadecatrienoyl-CoA + NAD+ <=> 3-oxo-(6Z,9Z,12Z)-octadecatrienoyl-CoA + H+ + NADH  (peroxisome)
   Genes: ACAA1 and EHHADH and HSD17B4
   Evidence: PMID 10407780, 7775433

27. very-long-chain 3-oxoacyl-CoA synthase (linoleoyl-CoA), EC 2.3.1.199
   H+ + linoleoyl-CoA + malonyl-CoA => 3-oxoeicosa-cis,cis-11,14-dienoyl-CoA + CO2 + CoA  (cytosol)
   Genes: ELOVL5 or ELOVL1 or ELOVL4 or ELOVL3 or ELOVL7 or ELOVL6 or ELOVL2
   Evidence: PMID 10970790, 10970790

28. hydroxysteroid 17-beta dehydrogenase (3-oxoeicosa-cis,cis-11,14-dienoyl-CoA), EC 1.1.1.330
   3-oxoeicosa-cis,cis-11,14-dienoyl-CoA + H+ + NADPH => (3S)-hydroxy-eicosa-cis,cis-11,14-dienoyl-CoA + NADP+  (cytosol)
   Genes: HSD17B12
   Evidence: PMID 10970790, 10970790

29. very-long-chain (3R)-3-hydroxyacyl-CoA dehydratase, EC 4.2.1.134
   (3S)-hydroxy-eicosa-cis,cis-11,14-dienoyl-CoA => H2O + trans,cis,cis-2,11,14-eicosatrienoyl-CoA  (cytosol)
   Genes: HACD3 or HIGD2A or HACD1 or HACD4 or HACD2
   Evidence: PMID 10970790, 10970790

30. very-long-chain enoyl-CoA reductase (trans,cis,cis-2,11,14-eicosatrienoyl-CoA), EC 1.3.1.93
   H+ + NADPH + trans,cis,cis-2,11,14-eicosatrienoyl-CoA => (11Z,14Z)-eicosadienoyl-CoA + NADP+  (cytosol)
   Genes: TECR or TECRL
   Evidence: PMID 10970790, 10970790

31. very-long-chain 3-oxoacyl-CoA synthase ((11Z,14Z)-eicosadienoyl-CoA), EC 2.3.1.199
   (11Z,14Z)-eicosadienoyl-CoA + H+ + malonyl-CoA => 3-oxodocasa-cis,cis-13,16-dienoyl-CoA + CO2 + CoA  (cytosol)
   Genes: ELOVL5 or ELOVL1 or ELOVL4 or ELOVL3 or ELOVL7 or ELOVL6 or ELOVL2
   Evidence: PMID 10970790, 10970790

32. hydroxysteroid 17-beta dehydrogenase (3-oxodocasa-cis,cis-13,16-dienoyl-CoA), EC 1.1.1.330
   3-oxodocasa-cis,cis-13,16-dienoyl-CoA + H+ + NADPH => (3S)-hydroxy-docasa-cis,cis-13,16-dienoyl-CoA + NADP+  (cytosol)
   Genes: HSD17B12
   Evidence: PMID 10970790, 10970790

33. very-long-chain (3R)-3-hydroxyacyl-CoA dehydratase, EC 4.2.1.134
   (3S)-hydroxy-docasa-cis,cis-13,16-dienoyl-CoA => H2O + trans,cis,cis-2,13,16-docasatrienoyl-CoA  (cytosol)
   Genes: HACD3 or HIGD2A or HACD1 or HACD4 or HACD2
   Evidence: PMID 10970790, 10970790

34. very-long-chain enoyl-CoA reductase (trans,cis,cis-2,13,16-docasatrienoyl-CoA), EC 1.3.1.93
   H+ + NADPH + trans,cis,cis-2,13,16-docasatrienoyl-CoA => (13Z,16Z)-docosadienoyl-CoA + NADP+  (cytosol)
   Genes: TECR or TECRL
   Evidence: PMID 10970790, 10970790

35. medium-chain acyl-CoA dehydrogenase (arachidonyl-CoA), EC 1.3.8.7, 1.3.8.8, 1.3.8.9, 1.3.99.-
   arachidonoyl-CoA + FAD => 2-trans-cis,cis,cis,cis-4,8,11,14-eicosapentaenoyl-CoA + FADH2  (mitochondria)
   Genes: ACADVL or ACADL or ACADM or ACAD9
   Evidence: PMID 10407780, 7775433

36. enoyl-CoA delta isomerase, EC 5.3.3.8
   2-trans-cis,cis,cis,cis-4,8,11,14-eicosapentaenoyl-CoA => trans-3-cis-5,8,11,14-eicosapentaenoyl-CoA  (mitochondria)
   Genes: ECI1 or ECI2
   Evidence: PMID 7775433, 10407780, 7775433, 10407780

37. 2,4-dienoyl-CoA reductase, EC 1.3.1.34
   2-trans-cis,cis,cis,cis-4,8,11,14-eicosapentaenoyl-CoA + H+ + NADPH => NADP+ + trans-3-cis-8,11,14-eicosatetraenoyl-CoA  (mitochondria)
   Genes: DECR1
   Evidence: PMID 10407780, 7775433

38. Delta(3)-Delta(2)-enoyl-CoA isomerase (trans-3-cis-8,11,14-eicosatetraenoyl-CoA), EC 5.3.3.8, 5.3.3.-
   trans-3-cis-8,11,14-eicosatetraenoyl-CoA => trans-2-cis,cis,cis-8,11,14-eicosatetraenoyl-CoA  (mitochondria)
   Genes: ECH1 or ECI1 or ECI2
   Evidence: PMID 10407780, 7775433

39. hydroxyacyl-CoA dehydrogenase trifunctional multienzyme complex, EC 4.2.1.17
   H2O + trans-2-cis,cis,cis-8,11,14-eicosatetraenoyl-CoA => 3(S)-hydroxy-dihomo-gamma-linolenoyl-CoA  (mitochondria)
   Genes: HADHA
   Evidence: PMID 7775433, 10407780, 10970790, 10970790

40. 3-hydroxyacyl-CoA dehydrogenase (3(S)-hydroxy-dihomo-gamma-linolenoyl-CoA), EC 1.1.1.35, 1.1.1.211
   3(S)-hydroxy-dihomo-gamma-linolenoyl-CoA + NAD+ => 3-oxo-dihomo-gamma-linolenoyl-CoA + H+ + NADH  (mitochondria)
   Genes: HSD17B10 and HADHA and HADH
   Evidence: PMID 7775433, 10407780, 10970790, 10970790

41. medium-chain acyl-CoA dehydrogenase (dihomo-gamma-linolenoyl-CoA), EC 1.3.8.7, 1.3.8.8, 1.3.8.9, 1.3.99.-
   dihomo-gamma-linolenoyl-CoA + FAD => FADH2 + trans-2-cis,cis,cis-8,11,14-eicosatetraenoyl-CoA  (mitochondria)
   Genes: ACADVL or ACADL or ACADM or ACAD9

42. medium-chain acyl-CoA dehydrogenase (gamma-linolenoyl-CoA), EC 1.3.8.7, 1.3.8.8, 1.3.8.9, 1.3.99.-
   FAD + gamma-linolenoyl-CoA => (2E,6Z,9Z,12Z)-octadecatetraenoyl-CoA + FADH2  (mitochondria)
   Genes: ACADVL or ACADL or ACADM or ACAD9
   Evidence: PMID 10407780, 7775433

43. hydroxyacyl-CoA dehydrogenase trifunctional multienzyme complex, EC 4.2.1.17
   (2E,6Z,9Z,12Z)-octadecatetraenoyl-CoA + H2O => 3(S)-hydroxy-(6Z,9Z,12Z)-octadecatrienoyl-CoA  (mitochondria)
   Genes: HADHA
   Evidence: PMID 10407780, 7775433

44. 3-hydroxyacyl-CoA dehydrogenase (3(S)-hydroxy-(6Z,9Z,12Z)-octadecatrienoyl-CoA), EC 1.1.1.35, 1.1.1.211
   3(S)-hydroxy-(6Z,9Z,12Z)-octadecatrienoyl-CoA + NAD+ <=> 3-oxo-(6Z,9Z,12Z)-octadecatrienoyl-CoA + H+ + NADH  (mitochondria)
   Genes: HSD17B10 and HADHA and HADH
   Evidence: PMID 10407780, 7775433

45. acetyl-CoA C-acyltransferase ((4Z,7Z,10Z)-hexadecatrienoyl-CoA), EC 2.3.1.16, 1.1.1.211
   (4Z,7Z,10Z)-hexadecatrienoyl-CoA + acetyl-CoA <=> 3-oxo-(6Z,9Z,12Z)-octadecatrienoyl-CoA + CoA  (mitochondria)
   Genes: HADHA and HADHB and ACAA2
   Evidence: PMID 10407780, 7775433

46. medium-chain acyl-CoA dehydrogenase ((4Z,7Z,10Z)-hexadecatrienoyl-CoA), EC 1.3.8.7, 1.3.8.8, 1.3.8.9, 1.3.99.-
   (4Z,7Z,10Z)-hexadecatrienoyl-CoA + O2 => (2E,4Z,7Z,10Z)-hexadecatetraenoyl-CoA + H2O2  (mitochondria)
   Genes: ACADVL or ACADL or ACADM or ACAD9
   Evidence: PMID 10407780, 7775433

47. 2,4-dienoyl-CoA reductase ((2E,4Z,7Z,10Z)-hexadecatetraenoyl-CoA), EC 1.3.1.34
   (2E,4Z,7Z,10Z)-hexadecatetraenoyl-CoA + H+ + NADPH <=> (3Z,7Z,10Z)-hexadecatrienoyl-CoA + NADP+  (mitochondria)
   Genes: DECR1
   Evidence: PMID 10407780, 7775433

48. Delta(3)-Delta(2)-enoyl-CoA isomerase ((3Z,7Z,10Z)-hexadecatrienoyl-CoA), EC 5.3.3.8
   (3Z,7Z,10Z)-hexadecatrienoyl-CoA => trans,cis,cis-2,7,10-hexadecatrienoyl-CoA  (mitochondria)
   Genes: ECI1 or ECI2
   Evidence: PMID 10407780, 7775433

49. acyl-CoA oxidase (arachidonyl-CoA), EC 1.3.3.6
   arachidonoyl-CoA + FAD => 2-trans-cis,cis,cis,cis-4,8,11,14-eicosapentaenoyl-CoA + FADH2  (peroxisome)
   Genes: ACOX3 or ACOX1
   Evidence: PMID 10407780, 7775433

50. Delta(3)-Delta(2)-enoyl-CoA isomerase, EC 5.3.3.8
   2-trans-cis,cis,cis,cis-4,8,11,14-eicosapentaenoyl-CoA => trans-3-cis-5,8,11,14-eicosapentaenoyl-CoA  (peroxisome)
   Genes: HADHA and EHHADH and ECI1 and ECI2
   Evidence: PMID 7775433, 10407780, 7775433, 10407780

51. 2,4-dienoyl-CoA reductase, EC 1.3.1.34
   2-trans-cis,cis,cis,cis-4,8,11,14-eicosapentaenoyl-CoA + H+ + NADPH => NADP+ + trans-3-cis-8,11,14-eicosatetraenoyl-CoA  (peroxisome)
   Genes: DECR2
   Evidence: PMID 10407780, 7775433

52. Delta(3)-Delta(2)-enoyl-CoA isomerase (trans-3-cis-8,11,14-eicosatetraenoyl-CoA), EC 5.3.3.8
   trans-3-cis-8,11,14-eicosatetraenoyl-CoA => trans-2-cis,cis,cis-8,11,14-eicosatetraenoyl-CoA  (peroxisome)
   Genes: HADHA and EHHADH and ECI1 and ECI2
   Evidence: PMID 10407780, 7775433

53. enoyl-CoA hydratase (trans-2-cis,cis,cis-8,11,14-eicosatetraenoyl-CoA), EC 4.2.1.17
   H2O + trans-2-cis,cis,cis-8,11,14-eicosatetraenoyl-CoA => 3(S)-hydroxy-dihomo-gamma-linolenoyl-CoA  (peroxisome)
   Genes: HADHA and EHHADH and ECI1 and ECI2
   Evidence: PMID 7775433, 10407780, 10970790, 10970790

54. 3-hydroxyacyl-CoA dehydrogenase (3(S)-hydroxy-dihomo-gamma-linolenoyl-CoA), EC 1.1.1.35, 1.1.1.211
   3(S)-hydroxy-dihomo-gamma-linolenoyl-CoA + NAD+ => 3-oxo-dihomo-gamma-linolenoyl-CoA + H+ + NADH  (peroxisome)
   Genes: ACAA1 and EHHADH and HSD17B4
   Evidence: PMID 7775433, 10407780, 10970790, 10970790

55. acyl-CoA oxidase (gamma-linolenoyl-CoA), EC 1.3.3.6
   FAD + gamma-linolenoyl-CoA => (2E,6Z,9Z,12Z)-octadecatetraenoyl-CoA + FADH2  (peroxisome)
   Genes: ACOX3 or ACOX1
   Evidence: PMID 10407780, 7775433

56. enoyl-CoA hydratase ((2E,6Z,9Z,12Z)-octadecatetraenoyl-CoA), EC 4.2.1.17
   (2E,6Z,9Z,12Z)-octadecatetraenoyl-CoA + H2O => 3(S)-hydroxy-(6Z,9Z,12Z)-octadecatrienoyl-CoA  (peroxisome)
   Genes: HADHA and EHHADH and ECI1 and ECI2
   Evidence: PMID 10407780, 7775433

57. acyl-CoA oxidase ((4Z,7Z,10Z)-hexadecatrienoyl-CoA), EC 1.3.3.6
   (4Z,7Z,10Z)-hexadecatrienoyl-CoA + FAD => (2E,4Z,7Z,10Z)-hexadecatetraenoyl-CoA + FADH2  (peroxisome)
   Genes: ACOX3 or ACOX1
   Evidence: PMID 10407780, 7775433

58. 2,4-dienoyl-CoA reductase ((2E,4Z,7Z,10Z)-hexadecatetraenoyl-CoA), EC 1.3.1.34
   (2E,4Z,7Z,10Z)-hexadecatetraenoyl-CoA + H+ + NADPH <=> (3Z,7Z,10Z)-hexadecatrienoyl-CoA + NADP+  (peroxisome)
   Genes: DECR2
   Evidence: PMID 10407780, 7775433

59. Delta(3)-Delta(2)-enoyl-CoA isomerase ((3Z,7Z,10Z)-hexadecatrienoyl-CoA), EC 5.3.3.8
   (3Z,7Z,10Z)-hexadecatrienoyl-CoA => trans,cis,cis-2,7,10-hexadecatrienoyl-CoA  (peroxisome)
   Genes: HADHA and EHHADH and ECI1 and ECI2
   Evidence: PMID 10407780, 7775433

Genes: FADS2, FADS1, FADS3, ELOVL5, ELOVL1, ELOVL4, ELOVL3, ELOVL7, ELOVL6, ELOVL2, TECR, TECRL, HSD17B12, HACD3, HIGD2A, HACD1, HACD4, HACD2, ACOX3, ACOX1, HADHA, EHHADH, ECI1, ECI2, ACAA1, HSD17B4, MYO5B, ACADVL, ACADL, ACADM, ACAD9, DECR1, ECH1, HSD17B10, HADH, HADHB, ACAA2, DECR2

Subsystem: Omega-6 fatty acid metabolism